Citrate cycle (TCA cycle) in Legionella longbeachae NSW150
Subsystem of KBase model GCF_000091785.1, a genome-scale metabolic model of Legionella longbeachae NSW150. It holds 11 reactions and 10 genes.
The model file names no subsystems; reactions are grouped by the subsystem or pathway that their identifiers have in BiGG, VMH, KEGG or MetaCyc, so a group may be only a fragment of its pathway.

- NAD + L-Malate <-> NADH + Oxaloacetate + H+ in the cytosol. (S)-malate:NAD+ oxidoreductase (EC 1.1.1.299, 1.1.1.37), encoded by LLO_RS14435.
- H2O + Acetyl-CoA + Oxaloacetate -> CoA + H+ + Citrate in the cytosol. acetyl-CoA:oxaloacetate C-acetyltransferase (thioester-hydrolysing) (EC 2.3.3.1, 2.3.3.16, 2.3.3.3), encoded by gltA [LLO_RS09200].
- Citrate <-> H2O + cis-Aconitate in the cytosol. citrate hydro-lyase (cis-aconitate-forming) (EC 4.2.1.3, 4.2.1.4), encoded by acnA [LLO_RS03455] and LLO_RS02325 and acnA [LLO_RS08665] and acnA [LLO_RS14790].
- Isocitrate <-> H2O + cis-Aconitate in the cytosol. isocitrate hydro-lyase (cis-aconitate-forming) (EC 4.2.1.3), encoded by acnA [LLO_RS03455] and LLO_RS02325 and acnA [LLO_RS08665] and acnA [LLO_RS14790].
- ATP + CoA + Succinate <-> ADP + Phosphate + Succinyl-CoA in the cytosol. Succinate:CoA ligase (ADP-forming) (EC 6.2.1.5), encoded by sucD [LLO_RS02060] and sucC [LLO_RS02055].
- Succinyl-CoA + Dihydrolipoamide <-> CoA + S-Succinyldihydrolipoamide in the cytosol. succinyl-CoA:enzyme N6-(dihydrolipoyl)lysine S-succinyltransferase (EC 2.3.1.61), encoded by odhB [LLO_RS02050].
- Lipoamide + 3-Carboxy-1-hydroxypropyl-ThPP <-> TPP + S-Succinyldihydrolipoamide in the cytosol. 3-Carboxy-1-hydroxypropyl-ThPP:lipoamde (EC 1.2.4.2), encoded by LLO_RS02045.
- 2-Oxoglutarate + TPP + H+ -> CO2 + 3-Carboxy-1-hydroxypropyl-ThPP in the cytosol. 2-Oxoglutarate:Thiamin diphosphate 2-oxidoreductase(decarboxylating (EC 1.2.4.2), encoded by LLO_RS02045.
- L-Malate <-> H2O + Fumarate in the cytosol. (S)-malate hydro-lyase (fumarate-forming) (EC 4.2.1.2), encoded by fumC [LLO_RS00440].
- NADP + Isocitrate <-> NADPH + H+ + Oxalosuccinate in the cytosol. Isocitrate:NADP+ oxidoreductase (decarboxylating) (EC 1.1.1.42), encoded by icd [LLO_RS10405].
- H+ + Oxalosuccinate -> CO2 + 2-Oxoglutarate in the cytosol. oxalosuccinate carboxy-lyase (2-oxoglutarate-forming) (EC 1.1.1.42, 4.1.1.-), encoded by icd [LLO_RS10405].